Vitamin B6 metabolism in Homo sapiens
Subsystem of blankName (saracardoso/Metabolic_Models), a genome-scale metabolic model of Homo sapiens. It holds 11 reactions and 8 genes.

reaction | equation | compartment | EC | gene rule | PMID
MAR04064 | H2O + pyridoxal-phosphate -> Pi + pyridoxal | cytosol | 3.1.3.74 | SH3BP1 or ENSG00000100101 or PHOSPHO2 or KLHL23 or PDXP | 1322411, 14522954 Closed in the default model.
MAR04065 | ATP + pyridoxal -> ADP + H+ + pyridoxal-phosphate | cytosol | 2.7.1.35 | PDXK | 6088736
MAR04071 | H2O2 + pyridoxal <-> O2 + pyridoxine | cytosol | 1.1.3.12, 1.4.3.5 | PNPO | 6088736, 9601034
MAR04066 | ATP + pyridoxine -> ADP + H+ + pyridoxine-phosphate | cytosol | 2.7.1.35 | PDXK | 6088736
MAR04067 | O2 + pyridoxine-phosphate -> H2O2 + pyridoxal-phosphate | cytosol | 1.4.3.5 | PNPO | 6088736, 9601034
MAR08725 | H2O + pyridoxine-phosphate -> Pi + pyridoxine | cytosol | 3.1.3.74 | PHOSPHO2 or PDXP | - Closed in the default model.
MAR08102 | H2O + O2 + pyridoxal -> 4-pyridoxate + H2O2 | cytosol | 1.2.3.1 | AOX1 | -
MAR04068 | ATP + pyridoxamine -> ADP + H+ + pyridoxamine-phosphate | cytosol | 2.7.1.35 | PDXK | 6088736
MAR04069 | H2O + O2 + pyridoxamine-phosphate -> H+ + H2O2 + NH3 + pyridoxal-phosphate | cytosol | 1.4.3.5 | PNPO | 6088736, 9601034
MAR08724 | H2O + pyridoxamine-phosphate -> Pi + pyridoxamine | cytosol | 3.1.3.74 | PHOSPHO2 or PDXP | - Closed in the default model.
MAR04070 | H2O + O2 + pyridoxamine -> H+ + H2O2 + NH3 + pyridoxal | cytosol | 1.4.3.5 | PNPO | 6088736, 9601034